One subsystem of 291645.0 (lanl/friendlyNets), a genome-scale metabolic model of Bacteroides nordii: 7 reactions and 5 genes.
The model file names no subsystems; reactions are grouped by the subsystem or pathway that their identifiers have in BiGG, VMH, KEGG or MetaCyc, so a group may be only a fragment of its pathway.

1. Biotin:CoA ligase (AMP-forming), EC 6.2.1.11, 6.3.4.10, 6.3.4.11
   BIOT + ATP -> PPi + Biotinyl-5-AMP  (cytosol)
   Genes: WP_234130715.1

2. Biotinyl-5'-AMP:apo-[carboxylase] ligase (AMP-forming), EC 6.3.4.10, 6.3.4.11, 6.3.4.15
   Biotinyl-5-AMP + Apo-[carboxylase] <-> AMP + H+ + Holo-[carboxylase]  (cytosol)
   Genes: WP_234130715.1

3. 6-Carboxyhexanoyl-CoA:L-alanine C-carboxyhexanoyltransferase (decarboxylating), EC 2.3.1.47
   Pimeloyl-CoA + L-Alanine + H+ -> CoA + CO2 + 8-Amino-7-oxononanoate  (cytosol)
   Genes: WP_234130226.1

4. S-Adenosyl-L-methionine:8-amino-7-oxononanoate aminotransferase, EC 2.6.1.62
   8-Amino-7-oxononanoate + S-Adenosyl-L-methionine <-> 7-8-Diaminononanoate + S-Adenosyl-4-methylthio-2-oxobutanoate  (cytosol)
   Genes: WP_234130225.1

5. 7,8-Diaminononanoate:carbon-dioxide cyclo-ligase, EC 6.3.3.3
   ATP + CO2 + 7-8-Diaminononanoate -> Dethiobiotin + ADP + Phosphate + 3 H+  (cytosol)
   Genes: WP_007486663.1

6. pimelyl-[acyl-carrier protein] methyl ester hydrolase, EC 3.1.1.85
   O-[S-(6-methoxycarbonylhexanoyl)pantetheine-4'-phosphoryl]-L-serine(1-) residue + H2O <-> Methanol + 7-Hydroxy-7-oxoheptanoyl-[acyl-carrier protein]  (cytosol)
   Genes: WP_007486665.1

7. RXN-11484, EC 2.3.1.47
   L-Alanine + H+ + 7-Hydroxy-7-oxoheptanoyl-[acyl-carrier protein] -> CO2 + 8-Amino-7-oxononanoate + ACP  (cytosol)
   Genes: WP_234130226.1

Subsystem: Biotin metabolism